One subsystem of HS (PaulineGHG/aucomana), a genome-scale metabolic model of an organism or community that the file does not name: 3 reactions and 8 genes.

- 3-phospho-D-glycerate + NAD+ <=> H+ + 3-phosphooxypyruvate + NADH in the cytosol. phosphoglycerate dehydrogenase, encoded by (CP000802_1_3757) or (CP000802_1_1145) or (CP000802_1_3068).
- O-phospho-L-serine + 2-oxoglutarate <=> L-glutamate + 3-phosphooxypyruvate in the cytosol. leucyl/phenylalanyl-tRNA--protein transferase, encoded by (CP000802_1_1010) or (CP000802_1_0986).
- O-phospho-L-serine + H2O => L-serine + phosphate in the cytosol. phosphoserine phosphatase, encoded by (CP000802_1_2600) or (CP000802_1_4621) or (CP000802_1_3909).

Genes: CP000802_1_3757, CP000802_1_1145, CP000802_1_3068, CP000802_1_1010, CP000802_1_0986, CP000802_1_2600, CP000802_1_4621, CP000802_1_3909

Subsystem: L-serine biosynthesis I